Path2Models BMID000000141128: Polyketide sugar unit biosynthesis
Organism: Pantoea sp. (strain At-9b)
5 reactions and 9 genes.
The model assigns no subsystems; reactions are grouped by the KEGG pathway of their KEGG reaction, so a group may be only a fragment of its pathway. Arrows are two-way because the pipeline did not curate directions.

1. dTDP-6-deoxy-L-talose:NADP+ 4-oxidoreductase, EC 1.1.1.133, 1.1.1.134
   H(+) + dTDP-4-dehydro-6-deoxy-L-mannose(2-) + NADPH <-> NADP(+) + dTDP-6-deoxy-beta-L-mannose  (intracellular)
   Genes: Pat9b_2582 or MetaCyc_GI0L_2643_MONOMER
   KEGG R02776, R02777

2. dTDP-4-dehydro-6-deoxy-D-glucose 3,5-epimerase, EC 5.1.3.13
   dTDP-4-dehydro-6-deoxy-L-mannose(2-) <-> dTDP-4-dehydro-6-deoxy-alpha-D-glucose  (intracellular)
   Genes: Pat9b_2580 or MetaCyc_GI0L_2641_MONOMER
   KEGG R06514

3. dTDPglucose 4,6-hydro-lyase, EC 4.2.1.46
   H2O + dTDP-4-dehydro-6-deoxy-alpha-D-glucose <-> dTDP-alpha-D-glucose  (intracellular)
   Genes: Pat9b_2583 or MetaCyc_GI0L_2644_MONOMER
   KEGG R06513

4. dTTP:alpha-D-glucose-1-phosphate thymidylyltransferase, EC 2.7.7.24, 2.7.7.33
   H(+) + diphosphate(3-) + dTDP-alpha-D-glucose <-> H(+) + dTTP(3-) + alpha-D-glucose 1-phosphate(2-)  (intracellular)
   Genes: Pat9b_2581 or MetaCyc_GI0L_2642_MONOMER
   KEGG R02328

5. dTDP-4-amino-4,6-dideoxy-D-glucose:2-oxoglutarate aminotransferase, EC 2.6.1.33, 2.6.1.59
   dTDP-4-amino-4,6-dideoxy-D-glucose(1-) + 2-oxoglutarate <-> dTDP-4-dehydro-6-deoxy-alpha-D-glucose + L-glutamate  (intracellular)
   Genes: MetaCyc_GI0L_149_MONOMER
   KEGG R02773